Generated from BioCyc Pathway/Genome Database (bioasp/shogen): D-galactarate degradation I
Organism: an organism or community that the file does not name
4 reactions.
The model file names no subsystems; reactions are grouped by the subsystem or pathway that their identifiers have in BiGG, VMH, KEGG or MetaCyc, so a group may be only a fragment of its pathway.

1. D-galactarate hydro-lyase
   D-galactarate: C6H8O8 → 5-dehydro-4-deoxy-D-glucarate: C6H6O7 + H2O: H2O  (CCO-CYTOSOL)

2. 5-Dehydro-4-deoxy-D-glucarate tartronate-semialdehyde-lyase
   5-dehydro-4-deoxy-D-glucarate: C6H6O7 ⇌ pyruvate: C3H3O3 + tartronate semialdehyde: C3H3O4  (CCO-CYTOSOL)

3. (R)-Glycerate:NAD+ oxidoreductase
   NAD(P)H: + tartronate semialdehyde: C3H3O4 + H+: H → NAD(P)+: + D-glycerate: C3H5O4  (CCO-CYTOSOL)

4. glycerate kinase
   ATP: C10H12N5O13P3 + D-glycerate: C3H5O4 → H+: H + 2-phospho-D-glycerate: C3H4O7P + ADP: C10H12N5O10P2  (CCO-CYTOSOL)